nucleoside and nucleotide degradation (archaea) in Oribacterium sinus F0268
Subsystem of Generated by homology with MetaCyc database (JunGeng/Microbiota-D3), a genome-scale metabolic model of Oribacterium sinus F0268. It holds 3 reactions and 2 genes.

reaction | equation | compartment | EC | gene rule | PMID
RXN0-5199: guanosine phosphorylase | guanosine + phosphate ⇌ guanine + alpha-D-ribose-1-phosphate | system | 2.4.2.15, 2.4.2.1 | WP_007156469.1 | -
ADENPHOSPHOR-RXN: adenosine phosphorylase | adenosine + phosphate ⇌ adenine + alpha-D-ribose-1-phosphate | system | 2.4.2.1 | WP_007156469.1 | -
URPHOS-RXN: uridine phosphorylase | phosphate + uridine ⇌ alpha-D-ribose-1-phosphate + uracil | system | 2.4.2.2, 2.4.2.3 | WP_007156468.1 | -

Genes: WP_007156469.1, WP_007156468.1